84521.17 (emmamglass/ProbioticsAndWomensHealth): Primary bile acid biosynthesis
Organism: Dolosicoccus paucivorans
4 reactions and 1 gene.
The model file names no subsystems; reactions are grouped by the subsystem or pathway that their identifiers have in BiGG, VMH, KEGG or MetaCyc, so a group may be only a fragment of its pathway.
The model names genes by KEGG entries, such as cml:BN424_2909. These are probably homologs, not this organism's own genes.

reaction | equation | compartment | EC | gene rule | PMID
Glycochenodeoxycholate amidohydrolase | Glycochenodeoxycholate + H2O <-> Chenodiol + Glycine | cytosol | 3.5.1.24 | cml:BN424_2909 | -
Glycocholate amidohydrolase | Glycocholate + H2O <-> Cholate + Glycine | cytosol | 3.5.1.24 | cml:BN424_2909 | -
Taurocholate amidohydrolase | Taurocholate + H2O <-> Taurine + Cholate | cytosol | 3.5.1.24 | cml:BN424_2909 | -
chenodeoxycholoyltaurine amidohydrolase | Taurochenodeoxycholate + H2O <-> Taurine + Chenodiol | cytosol | 3.5.1.24, 3.5.1.74 | cml:BN424_2909 | -